A KEGG organism pathway
Organism: Acetobacter pasteurianus IFO 3283-03 (Prokaryotes > Bacteria > Alphaproteobacteria > Acetobacter)
Projected from a reference pathway through KEGG orthologs, so not all of it need apply to this organism.

Reactions
- 1-Acyl-sn-glycerol 3-phosphate => Phosphatidate. Phosphatidate + CoA <=> 1-Acyl-sn-glycerol 3-phosphate + Acyl-CoA (R02241, EC 2.3.1.51). Catalysed by 1-acyl-sn-glycerol-3-phosphate acyltransferase: APA03_07720.
- Glycerol => sn-Glycerol 3-phosphate. ATP + Glycerol <=> ADP + sn-Glycerol 3-phosphate (R00847, EC 2.7.1.30). Catalysed by glycerol kinase: APA03_12550.
- Acyl phosphate + sn-Glycerol 3-phosphate => 1-Acyl-sn-glycerol 3-phosphate. Acyl phosphate + sn-Glycerol 3-phosphate <=> 1-Acyl-sn-glycerol 3-phosphate + Orthophosphate (R12241, EC 2.3.1.275). Catalysed by acyl phosphate:glycerol-3-phosphate acyltransferase: APA03_07590.
- D-Glyceraldehyde <=> D-Glycerate. D-Glyceraldehyde + NAD+ + H2O <=> D-Glycerate + NADH + H+ (R01752, EC 1.2.1.3). Catalysed by aldehyde dehydrogenase (NAD+): APA03_20430.
- D-Glycerate => 2-Phospho-D-glycerate. D-Glycerate + ATP <=> 2-Phospho-D-glycerate + ADP (R08572, EC 2.7.1.165). Catalysed by glycerate 2-kinase: APA03_00840, APA03_05700.
- Glycerol <=> D-Glyceraldehyde. Glycerol + NADP+ <=> D-Glyceraldehyde + NADPH + H+ (R01041, EC 1.1.1.2). Catalysed by alcohol dehydrogenase (NADP+): APA03_15620.
- Acyl-[acyl-carrier protein] => Acyl phosphate. Acyl-[acyl-carrier protein] + Orthophosphate <=> Acyl phosphate + Acyl-carrier protein (R12240, EC 2.3.1.274). Catalysed by phosphate acyltransferase: plsX (APA03_17010).

Compounds on the reference map, across all species
UDP-glucose; Acyl-CoA; sn-Glycerol 3-phosphate; D-Glucose 1-phosphate; Glycerone phosphate; Glycerol; Fatty acid; Acyl-[acyl-carrier protein]; Glycerone; 3-Phospho-D-glycerate; D-Glycerate; Phosphatidate; Triacylglycerol; D-Glyceraldehyde; 2-Phospho-D-glycerate; 1,2-Diacyl-sn-glycerol; 1-Acyl-sn-glycerol 3-phosphate; 3-Hydroxypropanal; 1-Acylglycerol; Acyl phosphate; Propane-1,3-diol; 1,2-Diacyl-3-beta-D-galactosyl-sn-glycerol; 3-D-Glucosyl-1,2-diacylglycerol; 2-Acyl-3-O-(beta-D-galactosyl)-sn-glycerol; 1,2-Diacyl-3-[3-(alpha-D-N-acetylneuraminyl)-beta-D-galactosyl]-sn-glycerol; 3-beta-D-Galactosyl-sn-glycerol; Digalactosyl-diacylglycerol; Acyl1-monogalactosyl-diacylglycerol; Diglucosyldiacylglycerol; Glycerophosphoglycoglycerolipid; Lipoteichoic acid; 1,2-Diacyl-3-alpha-D-glucosyl-sn-glycerol; alpha-Kojibiosyldiacylglycerol; UDP-6-sulfoquinovose; Sulfoquinovosyldiacylglycerol; Glycerophosphoglycoglycerolipid; Lipoteichoic acid; 1,2-Diacyl-3-O-[beta-D-galactosyl-(1->6)-beta-D-galactosyl]-sn-glycerol

Name of this pathway: Glycerolipid metabolism - Acetobacter pasteurianus IFO 3283-03
KEGG pathway apf00561
Class: Metabolism > Lipid metabolism

Related pathways
- Glycolysis / Gluconeogenesis; Fatty acid degradation; Glycerophospholipid metabolism
